# Cardiolipin Biosynthesis CL(8:0/11:0/a-15:0/i-18:0) (SMP0305634)

Organism: Mus musculus
Category: Metabolite Pathway / Metabolic

## Summary
Cardiolipin (CL) is an important component of the inner mitochondrial membrane where it constitutes about 20% of the total lipid composition. It is essential for the optimal function of numerous enzymes that are involved in mitochondrial energy metabolism (Wikipedia). Cardiolipin biosynthesis occurs mainly in the mitochondria, but there also exists an alternative synthesis route for CDP-diacylglycerol that takes place in the endoplasmic reticulum. This second route may supplement this pathway. All membrane-localized enzymes are coloured dark green in the image. First, dihydroxyacetone phosphate (or glycerone phosphate) from glycolysis is used by the cytosolic enzyme glycerol-3-phosphate dehydrogenase [NAD(+)] to synthesize sn-glycerol 3-phosphate. Second, the mitochondrial outer membrane enzyme glycerol-3-phosphate acyltransferase esterifies an acyl-group to the sn-1 position of sn-glycerol 3-phosphate to form 1-acyl-sn-glycerol 3-phosphate (lysophosphatidic acid or LPA). Third, the enzyme 1-acyl-sn-glycerol-3-phosphate acyltransferase converts LPA into phosphatidic acid (PA or 1,2-diacyl-sn-glycerol 3-phosphate) by esterifying an acyl-group to the sn-2 position of the glycerol backbone. PA is then transferred to the inner mitochondrial membrane to continue cardiolipin synthesis. Fourth, magnesium-dependent phosphatidate cytidylyltransferase catalyzes the conversion of PA into CDP-diacylglycerol. Fifth, CDP-diacylglycerol--glycerol-3-phosphate 3-phosphatidyltransferase synthesizes phosphatidylglycerophosphate (PGP). Sixth, phosphatidylglycerophosphatase and protein-tyrosine phosphatase dephosphorylates PGP to form phosphatidylglycerol (PG). Last, cardiolipin synthase catalyzes the synthesis of cardiolipin by transferring a phosphatidyl group from a second CDP-diacylglycerol to PG. It requires a divalent metal cation cofactor.

## Proteins
Glycerol-3-phosphate dehydrogenase [NAD(+)], cytoplasmic (Gpd1, P13707); Glycerol-3-phosphate dehydrogenase [NAD(+)], cytoplasmic (Gpd1, Q5DTS5); 1-Acyl-sn-glycerol-3-phosphate acyltransferase epsilon (Agpat5, Q9D1E8); 1-acyl-sn-glycerol-3-phosphate acyltransferase epsilon (Agpat5, Q8CGN6); Phosphatidate cytidylyltransferase 2 (Cds2, Q99L43); Phosphatidate cytidylyltransferase 2 (Cds2, Q6NSU1); CDP-diacylglycerol--glycerol-3-phosphate 3-phosphatidyltransferase, mitochondrial (Pgs1, Q8BHF7); CDP-diacylglycerol--glycerol-3-phosphate 3-phosphatidyltransferase, mitochondrial (Pgs1, Q8R4R7); Phosphatidylglycerophosphatase and protein-tyrosine phosphatase 1 (Ptpmt1, Q66GT5); Phosphatidylglycerophosphatase and protein-tyrosine phosphatase 1 (Ptpmt1, Q9D622); Glycerol-3-phosphate acyltransferase; Cardiolipin synthase

## Genes in the diagram
Gpam, Crls1

## Metabolites
CDP-DG(a-15:0/i-18:0); Coenzyme A; Cytidine monophosphate; Cytidine triphosphate; Dihydroxyacetone phosphate; Glycerol 3-phosphate; Hydrogen Ion; LysoPA(8:0/0:0); NAD; NADH; Octanoyl-CoA; PG(16:0/16:0); Phosphate; Pyrophosphate; Undecanoyl-CoA; Water

## Reactions among these elements
1. Dihydroxyacetone phosphate + NADH => Glycerol 3-phosphate + NAD; catalyst: Glycerol-3-phosphate dehydrogenase [NAD(+)], cytoplasmic (Gpd1)
2. Octanoyl-CoA + Glycerol 3-phosphate => Coenzyme A + LysoPA(8:0/0:0); catalyst: Glycerol-3-phosphate acyltransferase (Gpam)

## References
PMID 3027100, PMID 3755721, PMID 3015943, PMID 1721057, PMID 16682971, PMID 16141072